A KEGG organism pathway
Organism: Leptospira mayottensis (Prokaryotes > Bacteria > Spirochaetota > Leptospira) (part 1 of 5)
Projected from a reference pathway through KEGG orthologs, so not all of it need apply to this organism.

## Reaction sequence 1
(1) 5-Phospho-alpha-D-ribose 1-diphosphate + L-Glutamine <=> 5-Phosphoribosylamine. 5-Phosphoribosylamine + Diphosphate + L-Glutamate <=> L-Glutamine + 5-Phospho-alpha-D-ribose 1-diphosphate + H2O (R01072, EC 2.4.2.14). Catalysed by amidophosphoribosyltransferase: DPV73_04440.
(2) 5-Phosphoribosylamine <=> 5'-Phosphoribosylglycinamide. ATP + 5-Phosphoribosylamine + Glycine <=> ADP + Orthophosphate + 5'-Phosphoribosylglycinamide (R04144, EC 6.3.4.13). Catalysed by phosphoribosylamine---glycine ligase: DPV73_02430.
(3) 5'-Phosphoribosylglycinamide <=> 5'-Phosphoribosyl-N-formylglycinamide. 10-Formyltetrahydrofolate + 5'-Phosphoribosylglycinamide <=> Tetrahydrofolate + 5'-Phosphoribosyl-N-formylglycinamide (R04325, EC 2.1.2.2). Catalysed by phosphoribosylglycinamide formyltransferase 1: DPV73_14340. Alternatively: Formate + ATP + 5'-Phosphoribosylglycinamide <=> ADP + Orthophosphate + 5'-Phosphoribosyl-N-formylglycinamide (R06974, EC 6.3.1.21). Catalysed by phosphoribosylglycinamide formyltransferase 2: purT (DPV73_05770).
(4) 5'-Phosphoribosyl-N-formylglycinamide <=> 2-(Formamido)-N1-(5'-phosphoribosyl)acetamidine. ATP + 5'-Phosphoribosyl-N-formylglycinamide + L-Glutamine + H2O <=> ADP + Orthophosphate + 2-(Formamido)-N1-(5'-phosphoribosyl)acetamidine + L-Glutamate (R04463, EC 6.3.5.3). Catalysed by phosphoribosylformylglycinamidine synthase subunit PurS: DPV73_09240; phosphoribosylformylglycinamidine synthase subunit PurQ / glutaminase: DPV73_09245; phosphoribosylformylglycinamidine synthase subunit PurL: DPV73_00515.
(5) 2-(Formamido)-N1-(5'-phosphoribosyl)acetamidine <=> Aminoimidazole ribotide. ATP + 2-(Formamido)-N1-(5'-phosphoribosyl)acetamidine <=> ADP + Orthophosphate + Aminoimidazole ribotide (R04208, EC 6.3.3.1). Catalysed by phosphoribosylformylglycinamidine cyclo-ligase: DPV73_00610.
(6) Aminoimidazole ribotide <=> 5-Carboxyamino-1-(5-phospho-D-ribosyl)imidazole. ATP + Aminoimidazole ribotide + HCO3- <=> ADP + Orthophosphate + 5-Carboxyamino-1-(5-phospho-D-ribosyl)imidazole (R07404, EC 6.3.4.18). Catalysed by 5-(carboxyamino)imidazole ribonucleotide synthase: DPV73_16885.
(7) 5-Carboxyamino-1-(5-phospho-D-ribosyl)imidazole <=> 1-(5-Phospho-D-ribosyl)-5-amino-4-imidazolecarboxylate (R07405, EC 5.4.99.18). Catalysed by 5-(carboxyamino)imidazole ribonucleotide mutase: purE (DPV73_16880).
(8) 1-(5-Phospho-D-ribosyl)-5-amino-4-imidazolecarboxylate <=> 1-(5'-Phosphoribosyl)-5-amino-4-(N-succinocarboxamide)-imidazole. ATP + 1-(5-Phospho-D-ribosyl)-5-amino-4-imidazolecarboxylate + L-Aspartate <=> ADP + Orthophosphate + 1-(5'-Phosphoribosyl)-5-amino-4-(N-succinocarboxamide)-imidazole (R04591, EC 6.3.2.6). Catalysed by phosphoribosylaminoimidazole-succinocarboxamide synthase: DPV73_09235.
(9) 1-(5'-Phosphoribosyl)-5-amino-4-(N-succinocarboxamide)-imidazole <=> 1-(5'-Phosphoribosyl)-5-amino-4-imidazolecarboxamide. 1-(5'-Phosphoribosyl)-5-amino-4-(N-succinocarboxamide)-imidazole <=> Fumarate + 1-(5'-Phosphoribosyl)-5-amino-4-imidazolecarboxamide (R04559, EC 4.3.2.2). Catalysed by adenylosuccinate lyase: DPV73_10360.
(10) 1-(5'-Phosphoribosyl)-5-amino-4-imidazolecarboxamide <=> 1-(5'-Phosphoribosyl)-5-formamido-4-imidazolecarboxamide. 10-Formyltetrahydrofolate + 1-(5'-Phosphoribosyl)-5-amino-4-imidazolecarboxamide <=> Tetrahydrofolate + 1-(5'-Phosphoribosyl)-5-formamido-4-imidazolecarboxamide (R04560, EC 2.1.2.3). Catalysed by phosphoribosylaminoimidazolecarboxamide formyltransferase / IMP cyclohydrolase: purH (DPV73_14345).
(11) 1-(5'-Phosphoribosyl)-5-formamido-4-imidazolecarboxamide <=> IMP. IMP + H2O <=> 1-(5'-Phosphoribosyl)-5-formamido-4-imidazolecarboxamide (R01127, EC 3.5.4.10). Catalysed by phosphoribosylaminoimidazolecarboxamide formyltransferase / IMP cyclohydrolase: purH.

## Reaction sequence 2
(1) Acetyl-CoA + Oxaloacetate <=> Citrate. Citrate + CoA <=> Acetyl-CoA + H2O + Oxaloacetate (R00351, EC 2.3.3.1). Catalysed by citrate synthase: DPV73_08110, gltA (DPV73_09830).
(2) Citrate <=> Isocitrate. Citrate <=> cis-Aconitate + H2O (R01325, EC 4.2.1.3). Catalysed by aconitate hydratase: DPV73_19375. Then: Isocitrate <=> cis-Aconitate + H2O (R01900, EC 4.2.1.3). Catalysed by aconitate hydratase: DPV73_19375. Alternatively: Citrate <=> Isocitrate (R01324, EC 4.2.1.3). Catalysed by aconitate hydratase: DPV73_19375.
(3) Isocitrate <=> 2-Oxoglutarate. Isocitrate + NADP+ <=> Oxalosuccinate + NADPH + H+ (R01899, EC 1.1.1.42). Catalysed by isocitrate dehydrogenase: DPV73_04355, DPV73_06685. Then: Oxalosuccinate <=> 2-Oxoglutarate + CO2 (R00268, EC 1.1.1.42). Catalysed by isocitrate dehydrogenase: DPV73_04355, DPV73_06685. Alternatively: Isocitrate + NADP+ <=> 2-Oxoglutarate + CO2 + NADPH + H+ (R00267, EC 1.1.1.42). Catalysed by isocitrate dehydrogenase: DPV73_04355, DPV73_06685.
(4) 2-Oxoglutarate + Enzyme N6-(lipoyl)lysine => [Dihydrolipoyllysine-residue succinyltransferase] S-succinyldihydrolipoyllysine. 2-Oxoglutarate + Thiamin diphosphate <=> 3-Carboxy-1-hydroxypropyl-ThPP + CO2 (R00621, EC 1.2.4.2). Catalysed by 2-oxoglutarate dehydrogenase E1 component: DPV73_17135. Then: 3-Carboxy-1-hydroxypropyl-ThPP + Enzyme N6-(lipoyl)lysine <=> [Dihydrolipoyllysine-residue succinyltransferase] S-succinyldihydrolipoyllysine + Thiamin diphosphate (R03316, EC 1.2.4.2). Catalysed by 2-oxoglutarate dehydrogenase E1 component: DPV73_17135. Alternatively: 2-Oxoglutarate + Enzyme N6-(lipoyl)lysine <=> [Dihydrolipoyllysine-residue succinyltransferase] S-succinyldihydrolipoyllysine + CO2 (R01700, EC 1.2.4.2). Catalysed by 2-oxoglutarate dehydrogenase E1 component: DPV73_17135.
(5) [Dihydrolipoyllysine-residue succinyltransferase] S-succinyldihydrolipoyllysine => Succinyl-CoA + Enzyme N6-(dihydrolipoyl)lysine. Succinyl-CoA + Enzyme N6-(dihydrolipoyl)lysine <=> CoA + [Dihydrolipoyllysine-residue succinyltransferase] S-succinyldihydrolipoyllysine (R02570, EC 2.3.1.61). Catalysed by 2-oxoglutarate dehydrogenase E2 component (dihydrolipoamide succinyltransferase): DPV73_17145.
(6) Enzyme N6-(dihydrolipoyl)lysine <=> Enzyme N6-(lipoyl)lysine. Enzyme N6-(dihydrolipoyl)lysine + NAD+ <=> Enzyme N6-(lipoyl)lysine + NADH + H+ (R07618, EC 1.8.1.4). Catalysed by dihydrolipoyl dehydrogenase: lpdA (DPV73_11120), lpdA (DPV73_17140).
(7) Succinyl-CoA <=> Succinate. ATP + Succinate + CoA <=> ADP + Orthophosphate + Succinyl-CoA (R00405, EC 6.2.1.5). Catalysed by succinyl-CoA synthetase alpha subunit: DPV73_00530; succinyl-CoA synthetase beta subunit: DPV73_00525.
(8) Succinate <=> Fumarate. Quinone + Succinate <=> Hydroquinone + Fumarate (R02164, EC 1.3.5.1). Catalysed by succinate dehydrogenase flavoprotein subunit: DPV73_15290; succinate dehydrogenase iron-sulfur subunit: DPV73_15295; succinate dehydrogenase cytochrome b subunit: DPV73_15285.
(9) Fumarate <=> (S)-Malate. (S)-Malate <=> Fumarate + H2O (R01082, EC 4.2.1.2). Catalysed by fumarate hydratase, class II: fumC (DPV73_04685).
(10) (S)-Malate <=> Oxaloacetate. (S)-Malate + NAD+ <=> Oxaloacetate + NADH + H+ (R00342, EC 1.1.1.37). Catalysed by malate dehydrogenase: DPV73_13685.

## Reaction sequence 3
(1) Pyruvate <=> (S)-2-Acetolactate. (S)-2-Acetolactate + CO2 <=> 2 Pyruvate (R00226, EC 2.2.1.6). Catalysed by acetolactate synthase I/II/III large subunit: ilvB (DPV73_11915); acetolactate synthase I/III small subunit: DPV73_11920.
(2) (S)-2-Acetolactate <=> 3-Hydroxy-3-methyl-2-oxobutanoic acid (R05071, EC 1.1.1.86). Catalysed by ketol-acid reductoisomerase: DPV73_05980.
(3) 3-Hydroxy-3-methyl-2-oxobutanoic acid => (R)-2,3-Dihydroxy-3-methylbutanoate. (R)-2,3-Dihydroxy-3-methylbutanoate + NADP+ <=> 3-Hydroxy-3-methyl-2-oxobutanoic acid + NADPH + H+ (R04440, EC 1.1.1.86). Catalysed by ketol-acid reductoisomerase: DPV73_05980.
  Alternative to steps 2-3: (S)-2-Acetolactate => (R)-2,3-Dihydroxy-3-methylbutanoate. (R)-2,3-Dihydroxy-3-methylbutanoate + NADP+ <=> (S)-2-Acetolactate + NADPH + H+ (R04439, EC 1.1.1.86). Catalysed by ketol-acid reductoisomerase: DPV73_05980.
(4) (R)-2,3-Dihydroxy-3-methylbutanoate <=> 3-Methyl-2-oxobutanoic acid. (R)-2,3-Dihydroxy-3-methylbutanoate <=> 3-Methyl-2-oxobutanoic acid + H2O (R04441, EC 4.2.1.9). Catalysed by dihydroxy-acid dehydratase: ilvD (DPV73_10980).
(5) 3-Methyl-2-oxobutanoic acid <=> L-Valine. L-Valine + 2-Oxoglutarate <=> 3-Methyl-2-oxobutanoic acid + L-Glutamate (R01214, EC 2.6.1.42). Catalysed by branched-chain amino acid aminotransferase: DPV73_05470.
(6) New starting compound: 2-Oxobutanoate <=> (S)-2-Aceto-2-hydroxybutanoate. Pyruvate + 2-Oxobutanoate <=> (S)-2-Aceto-2-hydroxybutanoate + CO2 (R08648, EC 2.2.1.6). Catalysed by acetolactate synthase I/II/III large subunit: ilvB; acetolactate synthase I/III small subunit: DPV73_11920.
(7) (S)-2-Aceto-2-hydroxybutanoate <=> (R)-3-Hydroxy-3-methyl-2-oxopentanoate (R05069, EC 1.1.1.86). Catalysed by ketol-acid reductoisomerase: DPV73_05980.
(8) (R)-3-Hydroxy-3-methyl-2-oxopentanoate => (R)-2,3-Dihydroxy-3-methylpentanoate. (R)-2,3-Dihydroxy-3-methylpentanoate + NADP+ <=> (R)-3-Hydroxy-3-methyl-2-oxopentanoate + NADPH + H+ (R05068, EC 1.1.1.86). Catalysed by ketol-acid reductoisomerase: DPV73_05980.
(9) (R)-2,3-Dihydroxy-3-methylpentanoate <=> (S)-3-Methyl-2-oxopentanoic acid. (R)-2,3-Dihydroxy-3-methylpentanoate <=> (S)-3-Methyl-2-oxopentanoic acid + H2O (R05070, EC 4.2.1.9). Catalysed by dihydroxy-acid dehydratase: ilvD.
(10) (S)-3-Methyl-2-oxopentanoic acid <=> L-Isoleucine. L-Isoleucine + 2-Oxoglutarate <=> (S)-3-Methyl-2-oxopentanoic acid + L-Glutamate (R02199, EC 2.6.1.42). Catalysed by branched-chain amino acid aminotransferase: DPV73_05470.

## Reaction sequence 4
(1) alpha-D-Glucose <=> alpha-D-Glucose 6-phosphate. ATP + alpha-D-Glucose <=> ADP + alpha-D-Glucose 6-phosphate (R01786, EC 2.7.1.2). Catalysed by glucokinase: DPV73_17545.
(2) alpha-D-Glucose 6-phosphate <=> D-Fructose 6-phosphate (R13199, EC 5.3.1.9). Catalysed by glucose-6-phosphate isomerase: DPV73_02090.
(3) D-Fructose 6-phosphate <=> D-Fructose 1,6-bisphosphate. ATP + D-Fructose 6-phosphate <=> ADP + D-Fructose 1,6-bisphosphate (R00756, EC 2.7.1.11). Catalysed by 6-phosphofructokinase 1: DPV73_18620.
(4) D-Fructose 1,6-bisphosphate <=> Glycerone phosphate + D-Glyceraldehyde 3-phosphate (R01068, EC 4.1.2.13). Catalysed by fructose-bisphosphate aldolase, class I: DPV73_16165.
(5) Glycerone phosphate <=> D-Glyceraldehyde 3-phosphate. D-Glyceraldehyde 3-phosphate <=> Glycerone phosphate (R01015, EC 5.3.1.1). Catalysed by triosephosphate isomerase (TIM): DPV73_15520.
(6) D-Glyceraldehyde 3-phosphate <=> 3-Phospho-D-glyceroyl phosphate. D-Glyceraldehyde 3-phosphate + Orthophosphate + NAD+ <=> 3-Phospho-D-glyceroyl phosphate + NADH + H+ (R01061, EC 1.2.1.12). Catalysed by glyceraldehyde 3-phosphate dehydrogenase (phosphorylating): gap (DPV73_15510).
(7) 3-Phospho-D-glyceroyl phosphate <=> 3-Phospho-D-glycerate. ATP + 3-Phospho-D-glycerate <=> ADP + 3-Phospho-D-glyceroyl phosphate (R01512, EC 2.7.2.3). Catalysed by phosphoglycerate kinase: pgk (DPV73_15515).
(8) 3-Phospho-D-glycerate <=> 2-Phospho-D-glycerate. 2-Phospho-D-glycerate <=> 3-Phospho-D-glycerate (R01518, EC 5.4.2.12). Catalysed by 2,3-bisphosphoglycerate-independent phosphoglycerate mutase: DPV73_06285.
(9) 2-Phospho-D-glycerate <=> Phosphoenolpyruvate. 2-Phospho-D-glycerate <=> Phosphoenolpyruvate + H2O (R00658, EC 4.2.1.11). Catalysed by enolase 1/2/3: DPV73_12875.
(10) Phosphoenolpyruvate <=> Pyruvate. ATP + Pyruvate <=> ADP + Phosphoenolpyruvate (R00200, EC 2.7.1.40). Catalysed by pyruvate kinase: pyk (DPV73_00600), pyk (DPV73_19310).

## Reaction sequence 5
(1) L-Aspartate <=> 4-Phospho-L-aspartate. ATP + L-Aspartate <=> ADP + 4-Phospho-L-aspartate (R00480, EC 2.7.2.4). Catalysed by aspartate kinase: DPV73_02385.
(2) 4-Phospho-L-aspartate <=> L-Aspartate 4-semialdehyde. L-Aspartate 4-semialdehyde + Orthophosphate + NADP+ <=> 4-Phospho-L-aspartate + NADPH + H+ (R02291, EC 1.2.1.11). Catalysed by aspartate-semialdehyde dehydrogenase: asd (DPV73_19300).
(3) L-Aspartate 4-semialdehyde <=> (2S,4S)-4-Hydroxy-2,3,4,5-tetrahydrodipicolinate. L-Aspartate 4-semialdehyde + Pyruvate <=> (2S,4S)-4-Hydroxy-2,3,4,5-tetrahydrodipicolinate + H2O (R10147, EC 4.3.3.7). Catalysed by 4-hydroxy-tetrahydrodipicolinate synthase: DPV73_10560.
(4) (2S,4S)-4-Hydroxy-2,3,4,5-tetrahydrodipicolinate <=> 2,3,4,5-Tetrahydrodipicolinate. 2,3,4,5-Tetrahydrodipicolinate + NAD+ + H2O <=> (2S,4S)-4-Hydroxy-2,3,4,5-tetrahydrodipicolinate + NADH + H+ (R04198, EC 1.17.1.8). Catalysed by 4-hydroxy-tetrahydrodipicolinate reductase: DPV73_10565. Alternatively: 2,3,4,5-Tetrahydrodipicolinate + NADP+ + H2O <=> (2S,4S)-4-Hydroxy-2,3,4,5-tetrahydrodipicolinate + NADPH + H+ (R04199, EC 1.17.1.8). Catalysed by 4-hydroxy-tetrahydrodipicolinate reductase: DPV73_10565.
(5) 2,3,4,5-Tetrahydrodipicolinate <=> LL-2,6-Diaminoheptanedioate. LL-2,6-Diaminoheptanedioate + 2-Oxoglutarate <=> 2,3,4,5-Tetrahydrodipicolinate + L-Glutamate + H2O (R07613, EC 2.6.1.83). Catalysed by LL-diaminopimelate aminotransferase: DPV73_09440.
(6) LL-2,6-Diaminoheptanedioate <=> meso-2,6-Diaminoheptanedioate (R02735, EC 5.1.1.7). Catalysed by diaminopimelate epimerase: DPV73_05120.
(7) meso-2,6-Diaminoheptanedioate <=> L-Lysine. meso-2,6-Diaminoheptanedioate <=> L-Lysine + CO2 (R00451, EC 4.1.1.20). Catalysed by diaminopimelate decarboxylase: DPV73_03855.

## Reaction sequence 6
(1) Oxaloacetate <=> Phosphoenolpyruvate. ATP + Oxaloacetate <=> ADP + Phosphoenolpyruvate + CO2 (R00341, EC 4.1.1.49). Catalysed by phosphoenolpyruvate carboxykinase (ATP): pckA (DPV73_06745).
(2) Phosphoenolpyruvate <=> 2-Phospho-D-glycerate. Reaction R00658 (DPV73_12875), as in step 9 of reaction sequence 4.
(3) 2-Phospho-D-glycerate <=> 3-Phospho-D-glycerate. Reaction R01518 (DPV73_06285), as in step 8 of reaction sequence 4.
(4) 3-Phospho-D-glycerate <=> 3-Phospho-D-glyceroyl phosphate. Reaction R01512 (pgk), as in step 7 of reaction sequence 4.
(5) 3-Phospho-D-glyceroyl phosphate <=> D-Glyceraldehyde 3-phosphate. Reaction R01061 (gap), as in step 6 of reaction sequence 4.
(6) D-Glyceraldehyde 3-phosphate <=> Glycerone phosphate. Reaction R01015 (DPV73_15520), as in step 5 of reaction sequence 4.
(7) Glycerone phosphate + D-Glyceraldehyde 3-phosphate <=> D-Fructose 1,6-bisphosphate. Reaction R01068 (DPV73_16165), as in step 4 of reaction sequence 4.
(8) D-Fructose 1,6-bisphosphate <=> D-Fructose 6-phosphate. D-Fructose 1,6-bisphosphate + H2O <=> D-Fructose 6-phosphate + Orthophosphate (R00762, EC 3.1.3.11). Catalysed by fructose-1,6-bisphosphatase I: DPV73_14015.

## Reaction sequence 7
(1) GTP <=> Formamidopyrimidine nucleoside triphosphate. GTP + H2O <=> Formamidopyrimidine nucleoside triphosphate (R00428, EC 3.5.4.16). Catalysed by GTP cyclohydrolase IA: folE (DPV73_05855).
(2) Formamidopyrimidine nucleoside triphosphate <=> 2,5-Diaminopyrimidine nucleoside triphosphate. Formamidopyrimidine nucleoside triphosphate + H2O <=> 2,5-Diaminopyrimidine nucleoside triphosphate + Formate (R05046, EC 3.5.4.16). Catalysed by GTP cyclohydrolase IA: folE.
(3) 2,5-Diaminopyrimidine nucleoside triphosphate <=> 2,5-Diamino-6-(5'-triphosphoryl-3',4'-trihydroxy-2'-oxopentyl)-amino-4-oxopyrimidine (R05048, EC 3.5.4.16). Catalysed by GTP cyclohydrolase IA: folE.
(4) 2,5-Diamino-6-(5'-triphosphoryl-3',4'-trihydroxy-2'-oxopentyl)-amino-4-oxopyrimidine <=> 7,8-Dihydroneopterin 3'-triphosphate. 7,8-Dihydroneopterin 3'-triphosphate + H2O <=> 2,5-Diamino-6-(5'-triphosphoryl-3',4'-trihydroxy-2'-oxopentyl)-amino-4-oxopyrimidine (R04639, EC 3.5.4.16). Catalysed by GTP cyclohydrolase IA: folE.
(5) 7,8-Dihydroneopterin 3'-triphosphate <=> 6-Carboxy-5,6,7,8-tetrahydropterin. 7,8-Dihydroneopterin 3'-triphosphate + H2O <=> 6-Carboxy-5,6,7,8-tetrahydropterin + Acetaldehyde + Triphosphate (R09959, EC 4.1.2.50). Catalysed by 6-pyruvoyltetrahydropterin/6-carboxytetrahydropterin synthase: queD (DPV73_07130), DPV73_16370.
(6) 6-Carboxy-5,6,7,8-tetrahydropterin <=> 7-Carboxy-7-carbaguanine. 6-Carboxy-5,6,7,8-tetrahydropterin <=> 7-Carboxy-7-carbaguanine + Ammonia (R10002, EC 4.3.99.3). Catalysed by 7-carboxy-7-deazaguanine synthase: DPV73_04210.
(7) 7-Carboxy-7-carbaguanine <=> 7-Cyano-7-carbaguanine. 2 ATP + Ammonia + 7-Carboxy-7-carbaguanine <=> 2 AMP + 2 Diphosphate + 7-Cyano-7-carbaguanine (R09978, EC 6.3.4.20). Catalysed by 7-cyano-7-deazaguanine synthase: queC (DPV73_07125).
(8) 7-Cyano-7-carbaguanine <=> 7-Aminomethyl-7-carbaguanine. 7-Aminomethyl-7-carbaguanine + 2 NADP+ <=> 7-Cyano-7-carbaguanine + 2 NADPH + 2 H+ (R07605, EC 1.7.1.13). Catalysed by 7-cyano-7-deazaguanine reductase: DPV73_13420.

## Reaction sequence 8
(1) Chorismate <=> Anthranilate. Chorismate + Ammonia <=> Anthranilate + Pyruvate + H2O (R00985, EC 4.1.3.27). Catalysed by anthranilate synthase component I: DPV73_06345; anthranilate synthase component II: DPV73_06350. Alternatively: Chorismate + L-Glutamine <=> Anthranilate + Pyruvate + L-Glutamate (R00986, EC 4.1.3.27). Catalysed by anthranilate synthase component I: DPV73_06345; anthranilate synthase component II: DPV73_06350.
(2) Anthranilate <=> N-(5-Phospho-D-ribosyl)anthranilate. N-(5-Phospho-D-ribosyl)anthranilate + Diphosphate <=> Anthranilate + 5-Phospho-alpha-D-ribose 1-diphosphate (R01073, EC 2.4.2.18). Catalysed by anthranilate phosphoribosyltransferase: trpD (DPV73_17335).
(3) N-(5-Phospho-D-ribosyl)anthranilate <=> 1-(2-Carboxyphenylamino)-1-deoxy-D-ribulose 5-phosphate (R03509, EC 5.3.1.24). Catalysed by phosphoribosylanthranilate isomerase: DPV73_13725.
(4) 1-(2-Carboxyphenylamino)-1-deoxy-D-ribulose 5-phosphate <=> Indoleglycerol phosphate. 1-(2-Carboxyphenylamino)-1-deoxy-D-ribulose 5-phosphate <=> Indoleglycerol phosphate + CO2 + H2O (R03508, EC 4.1.1.48). Catalysed by indole-3-glycerol phosphate synthase: DPV73_10055.
(5) Indoleglycerol phosphate <=> L-Tryptophan. L-Serine + Indoleglycerol phosphate <=> L-Tryptophan + D-Glyceraldehyde 3-phosphate + H2O (R02722, EC 4.2.1.20). Catalysed by tryptophan synthase alpha chain: DPV73_10650; tryptophan synthase beta chain: trpB (DPV73_10645).

## Reaction sequence 9
(1) L-Aspartate <=> 4-Phospho-L-aspartate. Reaction R00480 (DPV73_02385), as in step 1 of reaction sequence 5.
(2) 4-Phospho-L-aspartate <=> L-Aspartate 4-semialdehyde. Reaction R02291 (asd), as in step 2 of reaction sequence 5.
(3) L-Aspartate 4-semialdehyde <=> L-Homoserine. L-Homoserine + NAD+ <=> L-Aspartate 4-semialdehyde + NADH + H+ (R01773, EC 1.1.1.3). Catalysed by homoserine dehydrogenase: DPV73_06395. Alternatively: L-Homoserine + NADP+ <=> L-Aspartate 4-semialdehyde + NADPH + H+ (R01775, EC 1.1.1.3). Catalysed by homoserine dehydrogenase: DPV73_06395.
(4) L-Homoserine <=> O-Phospho-L-homoserine. ATP + L-Homoserine <=> ADP + O-Phospho-L-homoserine (R01771, EC 2.7.1.39). Catalysed by homoserine kinase: thrB (DPV73_13660).
(5) O-Phospho-L-homoserine <=> L-Threonine. O-Phospho-L-homoserine + H2O <=> L-Threonine + Orthophosphate (R01466, EC 4.2.3.1). Catalysed by threonine synthase: thrC (DPV73_08075).

## Reaction sequence 10
(1) L-Glutamate <=> N-Acetyl-L-glutamate. Acetyl-CoA + L-Glutamate <=> CoA + N-Acetyl-L-glutamate (R00259, EC 2.3.1.1). Catalysed by glutamate N-acetyltransferase / amino-acid N-acetyltransferase: DPV73_04490.
(2) N-Acetyl-L-glutamate <=> N-Acetyl-L-glutamate 5-phosphate. ATP + N-Acetyl-L-glutamate <=> ADP + N-Acetyl-L-glutamate 5-phosphate (R02649, EC 2.7.2.8). Catalysed by acetylglutamate kinase: DPV73_11320, argB (DPV73_18610).
(3) N-Acetyl-L-glutamate 5-phosphate <=> N-Acetyl-L-glutamate 5-semialdehyde. N-Acetyl-L-glutamate 5-semialdehyde + Orthophosphate + NADP+ <=> N-Acetyl-L-glutamate 5-phosphate + NADPH + H+ (R03443, EC 1.2.1.38). Catalysed by N-acetyl-gamma-glutamyl-phosphate reductase: DPV73_13850.
(4) N-Acetyl-L-glutamate 5-semialdehyde <=> N-Acetylornithine. N-Acetylornithine + 2-Oxoglutarate <=> N-Acetyl-L-glutamate 5-semialdehyde + L-Glutamate (R02283, EC 2.6.1.11). Catalysed by acetylornithine/N-succinyldiaminopimelate aminotransferase: DPV73_13745.
(5) N-Acetylornithine <=> L-Ornithine. N-Acetylornithine + L-Glutamate <=> L-Ornithine + N-Acetyl-L-glutamate (R02282, EC 2.3.1.35). Catalysed by glutamate N-acetyltransferase / amino-acid N-acetyltransferase: DPV73_04490.

## Reaction sequence 11
(1) IMP <=> Xanthosine 5'-phosphate. IMP + NAD+ + H2O <=> Xanthosine 5'-phosphate + NADH + H+ (R01130, EC 1.1.1.205). Catalysed by IMP dehydrogenase: guaB (DPV73_13040).
(2) Xanthosine 5'-phosphate <=> GMP. ATP + Xanthosine 5'-phosphate + Ammonia <=> AMP + Diphosphate + GMP (R01230, EC 6.3.5.2). Catalysed by GMP synthase (glutamine-hydrolysing): DPV73_13430. Alternatively: ATP + Xanthosine 5'-phosphate + L-Glutamine + H2O <=> AMP + Diphosphate + GMP + L-Glutamate (R01231, EC 6.3.5.2). Catalysed by GMP synthase (glutamine-hydrolysing): DPV73_13430.
(3) GMP <=> GDP. ATP + GMP <=> ADP + GDP (R00332, EC 2.7.4.8). Catalysed by guanylate kinase: DPV73_12410.
(4) GDP <=> GTP. ATP + GDP <=> ADP + GTP (R00330, EC 2.7.4.6). Catalysed by nucleoside-diphosphate kinase: DPV73_06170.

## Reaction sequence 12
(1) UMP <=> UDP. ATP + UMP <=> ADP + UDP (R00158, EC 2.7.4.22). Catalysed by uridylate kinase: DPV73_10610.
(2) UDP <=> UTP. ATP + UDP <=> ADP + UTP (R00156, EC 2.7.4.6). Catalysed by nucleoside-diphosphate kinase: DPV73_06170.
(3) UTP <=> CTP. ATP + UTP + Ammonia <=> ADP + Orthophosphate + CTP (R00571, EC 6.3.4.2). Catalysed by CTP synthase: pyrG (DPV73_14870). Alternatively: ATP + UTP + L-Glutamine + H2O <=> ADP + Orthophosphate + CTP + L-Glutamate (R00573, EC 6.3.4.2). Catalysed by CTP synthase: pyrG.
(4) CTP <=> CDP. ATP + CDP <=> ADP + CTP (R00570, EC 2.7.4.6). Catalysed by nucleoside-diphosphate kinase: DPV73_06170.

## Reaction sequence 13
(1) L-Aspartate <=> Iminoaspartate. L-Aspartate + Oxygen <=> Iminoaspartate + Hydrogen peroxide (R00481, EC 1.4.3.16). Catalysed by L-aspartate oxidase: DPV73_16245.
(2) Iminoaspartate <=> Quinolinate. Quinolinate + 2 H2O + Orthophosphate <=> Iminoaspartate + Glycerone phosphate (R04292, EC 2.5.1.72). Catalysed by quinolinate synthase: DPV73_03600.
(3) Quinolinate <=> Nicotinate D-ribonucleotide. Nicotinate D-ribonucleotide + Diphosphate + CO2 <=> Quinolinate + 5-Phospho-alpha-D-ribose 1-diphosphate (R03348, EC 2.4.2.19). Catalysed by nicotinate-nucleotide pyrophosphorylase (carboxylating): nadC (DPV73_10340).
(4) Nicotinate D-ribonucleotide <=> Deamino-NAD+. ATP + Nicotinate D-ribonucleotide <=> Diphosphate + Deamino-NAD+ (R03005, EC 2.7.7.18). Catalysed by nicotinate-nucleotide adenylyltransferase: nadD (DPV73_08380).
(5) Deamino-NAD+ <=> NAD+. ATP + Deamino-NAD+ + L-Glutamine + H2O <=> AMP + Diphosphate + NAD+ + L-Glutamate (R00257, EC 6.3.5.1). Catalysed by NAD+ synthase (glutamine-hydrolysing): nadE (DPV73_10780).

## Reaction sequence 14
(1) L-Valine <=> 3-Methyl-2-oxobutanoic acid. Reaction R01214 (DPV73_05470), as in step 5 of reaction sequence 3.
(2) 3-Methyl-2-oxobutanoic acid <=> 2-Dehydropantoate. 5,10-Methylenetetrahydrofolate + 3-Methyl-2-oxobutanoic acid + H2O <=> Tetrahydrofolate + 2-Dehydropantoate (R01226, EC 2.1.2.11). Catalysed by 3-methyl-2-oxobutanoate hydroxymethyltransferase: panB (DPV73_03435).
(3) 2-Dehydropantoate <=> (R)-Pantoate. (R)-Pantoate + NADP+ <=> 2-Dehydropantoate + NADPH + H+ (R02472, EC 1.1.1.169). Catalysed by 2-dehydropantoate 2-reductase: DPV73_04115, DPV73_13905.
(4) New starting compound: L-Aspartate <=> beta-Alanine. L-Aspartate <=> beta-Alanine + CO2 (R00489, EC 4.1.1.11). Catalysed by aspartate 1-decarboxylase: DPV73_15440.
(5) (R)-Pantoate + beta-Alanine <=> Pantothenate. ATP + (R)-Pantoate + beta-Alanine <=> AMP + Diphosphate + Pantothenate (R02473, EC 6.3.2.1). Catalysed by pantoate--beta-alanine ligase: DPV73_12110.

## Reaction sequence 15
(1) D-Fructose 6-phosphate + D-Glyceraldehyde 3-phosphate <=> D-Erythrose 4-phosphate + D-Xylulose 5-phosphate (R01067, EC 2.2.1.1). Catalysed by transketolase: DPV73_07700, DPV73_12225.
(2) D-Erythrose 4-phosphate + D-Fructose 6-phosphate <=> Sedoheptulose 7-phosphate + D-Glyceraldehyde 3-phosphate. Sedoheptulose 7-phosphate + D-Glyceraldehyde 3-phosphate <=> D-Erythrose 4-phosphate + D-Fructose 6-phosphate (R08575, EC 2.2.1.2). Catalysed by transaldolase: fsa (DPV73_14360).
(3) Sedoheptulose 7-phosphate + D-Glyceraldehyde 3-phosphate <=> D-Ribose 5-phosphate + D-Xylulose 5-phosphate (R01641, EC 2.2.1.1). Catalysed by transketolase: DPV73_07700, DPV73_12225.
(4) D-Xylulose 5-phosphate <=> D-Ribulose 5-phosphate. D-Ribulose 5-phosphate <=> D-Xylulose 5-phosphate (R01529, EC 5.1.3.1). Catalysed by ribulose-phosphate 3-epimerase: rpe (DPV73_14800).
(5) D-Ribulose 5-phosphate <=> D-Ribose 5-phosphate. D-Ribose 5-phosphate <=> D-Ribulose 5-phosphate (R01056, EC 5.3.1.6). Catalysed by ribose 5-phosphate isomerase B: rpiB (DPV73_06925).

## Reaction sequence 16
(1) Pimeloyl-[acyl-carrier protein] <=> 8-Amino-7-oxononanoate. Pimeloyl-[acyl-carrier protein] + L-Alanine <=> 8-Amino-7-oxononanoate + Acyl-carrier protein + CO2 (R10124, EC 2.3.1.47). Catalysed by 8-amino-7-oxononanoate synthase: DPV73_13690.
(2) New starting compound: Pimeloyl-CoA <=> 8-Amino-7-oxononanoate. Pimeloyl-CoA + L-Alanine <=> 8-Amino-7-oxononanoate + CoA + CO2 (R03210, EC 2.3.1.47). Catalysed by 8-amino-7-oxononanoate synthase: DPV73_13690.
(3) 8-Amino-7-oxononanoate <=> 7,8-Diaminononanoate. S-Adenosyl-L-methionine + 8-Amino-7-oxononanoate <=> S-Adenosyl-4-methylthio-2-oxobutanoate + 7,8-Diaminononanoate (R03231, EC 2.6.1.62). Catalysed by adenosylmethionine---8-amino-7-oxononanoate aminotransferase: bioA (DPV73_13700).
(4) 7,8-Diaminononanoate <=> Dethiobiotin. ATP + 7,8-Diaminononanoate + CO2 <=> ADP + Orthophosphate + Dethiobiotin (R03182, EC 6.3.3.3). Catalysed by dethiobiotin synthetase: bioD (DPV73_13695).
(5) Dethiobiotin <=> Biotin. Dethiobiotin + Sulfur donor + 2 S-Adenosyl-L-methionine + 2 e- + 2 H+ <=> Biotin + 2 L-Methionine + 2 5'-Deoxyadenosine (R01078, EC 2.8.1.6). Catalysed by biotin synthase: bioB (DPV73_13705).

## Reaction sequence 17
(1) IMP <=> N6-(1,2-Dicarboxyethyl)-AMP. GTP + IMP + L-Aspartate <=> GDP + Orthophosphate + N6-(1,2-Dicarboxyethyl)-AMP (R01135, EC 6.3.4.4). Catalysed by adenylosuccinate synthase: DPV73_07345.
(2) N6-(1,2-Dicarboxyethyl)-AMP <=> AMP. N6-(1,2-Dicarboxyethyl)-AMP <=> Fumarate + AMP (R01083, EC 4.3.2.2). Catalysed by adenylosuccinate lyase: DPV73_10360.
(3) AMP <=> ADP. ATP + AMP <=> 2 ADP (R00127, EC 2.7.4.3). Catalysed by adenylate kinase: DPV73_07600.
(4) ADP <=> ATP. ATP + NDP <=> ADP + Nucleoside triphosphate (R00331, EC 2.7.4.6). Catalysed by nucleoside-diphosphate kinase: DPV73_06170.

## Reaction sequence 18
(1) Pantothenate <=> D-4'-Phosphopantothenate. ATP + Pantothenate <=> ADP + D-4'-Phosphopantothenate (R03018, EC 2.7.1.33). Catalysed by type III pantothenate kinase: DPV73_02675.
(2) D-4'-Phosphopantothenate <=> (R)-4'-Phosphopantothenoyl-L-cysteine. CTP + D-4'-Phosphopantothenate + L-Cysteine <=> CMP + Diphosphate + (R)-4'-Phosphopantothenoyl-L-cysteine (R04231, EC 6.3.2.5). Catalysed by phosphopantothenate---cysteine ligase (CTP): DPV73_03190.
(3) (R)-4'-Phosphopantothenoyl-L-cysteine <=> Pantetheine 4'-phosphate. (R)-4'-Phosphopantothenoyl-L-cysteine <=> Pantetheine 4'-phosphate + CO2 (R03269, EC 4.1.1.36). Catalysed by phosphopantothenoylcysteine decarboxylase: DPV73_03185.
(4) Pantetheine 4'-phosphate <=> Dephospho-CoA. ATP + Pantetheine 4'-phosphate <=> Diphosphate + Dephospho-CoA (R03035, EC 2.7.7.3). Catalysed by pantetheine-phosphate adenylyltransferase: DPV73_06165.
(5) Dephospho-CoA <=> CoA. ATP + Dephospho-CoA <=> ADP + CoA (R00130, EC 2.7.1.24). Catalysed by dephospho-CoA kinase: DPV73_08980.

## Reaction sequence 19
(1) Pyruvate <=> (R)-2-Methylmalate. Acetyl-CoA + Pyruvate + H2O <=> (R)-2-Methylmalate + CoA (R07399, EC 2.3.3.21). Catalysed by (R)-citramalate synthase: DPV73_14615.
(2) (R)-2-Methylmalate <=> 2-Methylmaleate. (R)-2-Methylmalate <=> 2-Methylmaleate + H2O (R03896, EC 4.2.1.35). Catalysed by 3-isopropylmalate/(R)-2-methylmalate dehydratase large subunit: leuC (DPV73_13480); 3-isopropylmalate/(R)-2-methylmalate dehydratase small subunit: leuD (DPV73_13485).
(3) 2-Methylmaleate <=> D-erythro-3-Methylmalate. 2-Methylmaleate + H2O <=> D-erythro-3-Methylmalate (R03898, EC 4.2.1.35). Catalysed by 3-isopropylmalate/(R)-2-methylmalate dehydratase large subunit: leuC; 3-isopropylmalate/(R)-2-methylmalate dehydratase small subunit: leuD.
(4) D-erythro-3-Methylmalate <=> 2-Oxobutanoate. 2-Oxobutanoate + CO2 + NADH + H+ <=> D-erythro-3-Methylmalate + NAD+ (R00994, EC 1.1.1.85). Catalysed by 3-isopropylmalate dehydrogenase: leuB (DPV73_13740).

## Reaction sequence 20
(1) Glycine + Lipoylprotein <=> [Protein]-S8-aminomethyldihydrolipoyllysine + CO2 (R03425, EC 1.4.4.2). Catalysed by glycine cleavage system P protein (glycine dehydrogenase): gcvP (DPV73_07045).
(2) [Protein]-S8-aminomethyldihydrolipoyllysine + Tetrahydrofolate <=> Dihydrolipoylprotein + 5,10-Methylenetetrahydrofolate + Ammonia (R04125, EC 2.1.2.10). Catalysed by glycine cleavage system T protein (aminomethyltransferase): gcvT (DPV73_07055).
(3) Dihydrolipoylprotein <=> Lipoylprotein. Dihydrolipoylprotein + NAD+ <=> Lipoylprotein + NADH + H+ (R03815, EC 1.8.1.4). Catalysed by dihydrolipoyl dehydrogenase: lpdA.
(4) From the substrate of step 2: Glycine + Tetrahydrofolate <=> Ammonia + 5,10-Methylenetetrahydrofolate. Glycine + Tetrahydrofolate + NAD+ <=> 5,10-Methylenetetrahydrofolate + Ammonia + CO2 + NADH + H+ (R01221, EC 1.4.1.27). Catalysed by glycine cleavage system P protein (glycine dehydrogenase): gcvP; dihydrolipoyl dehydrogenase: lpdA; glycine cleavage system T protein (aminomethyltransferase): gcvT; glycine cleavage system H protein: gcvH (DPV73_07050).

## Reaction sequence 21
(1) 3-Methyl-2-oxobutanoic acid + Acetyl-CoA <=> alpha-Isopropylmalate. alpha-Isopropylmalate + CoA <=> Acetyl-CoA + 3-Methyl-2-oxobutanoic acid + H2O (R01213, EC 2.3.3.13). Catalysed by 2-isopropylmalate synthase: DPV73_00800, DPV73_13950.
(2) alpha-Isopropylmalate => (2R,3S)-3-Isopropylmalate. alpha-Isopropylmalate <=> 2-Isopropylmaleate + H2O (R03968, EC 4.2.1.33). Catalysed by 3-isopropylmalate/(R)-2-methylmalate dehydratase large subunit: leuC; 3-isopropylmalate/(R)-2-methylmalate dehydratase small subunit: leuD. Then: (2R,3S)-3-Isopropylmalate <=> 2-Isopropylmaleate + H2O (R04001, EC 4.2.1.33). Catalysed by 3-isopropylmalate/(R)-2-methylmalate dehydratase large subunit: leuC; 3-isopropylmalate/(R)-2-methylmalate dehydratase small subunit: leuD.
(3) (2R,3S)-3-Isopropylmalate <=> 4-Methyl-2-oxopentanoate. (2R,3S)-3-Isopropylmalate + NAD+ <=> (2S)-2-Isopropyl-3-oxosuccinate + NADH + H+ (R04426, EC 1.1.1.85). Catalysed by 3-isopropylmalate dehydrogenase: leuB. Then: 4-Methyl-2-oxopentanoate + CO2 <=> (2S)-2-Isopropyl-3-oxosuccinate (R01652). Non-enzymatic.

## Reaction sequence 22
(1) D-Glucose 1-phosphate <=> dTDP-glucose. dTTP + D-Glucose 1-phosphate <=> Diphosphate + dTDP-glucose (R02328, EC 2.7.7.24). Catalysed by glucose-1-phosphate thymidylyltransferase: DPV73_03335, rfbA (DPV73_15695).
(2) dTDP-glucose <=> dTDP-4-oxo-6-deoxy-D-glucose. dTDP-glucose <=> dTDP-4-oxo-6-deoxy-D-glucose + H2O (R06513, EC 4.2.1.46). Catalysed by dTDP-glucose 4,6-dehydratase: rfbB (DPV73_15700).
(3) dTDP-4-oxo-6-deoxy-D-glucose <=> dTDP-4-dehydro-beta-L-rhamnose (R06514, EC 5.1.3.13). Catalysed by dTDP-4-dehydrorhamnose 3,5-epimerase: rfbC (DPV73_15710), DPV73_15835.
(4) dTDP-4-dehydro-beta-L-rhamnose <=> dTDP-L-rhamnose. dTDP-L-rhamnose + NADP+ <=> dTDP-4-dehydro-beta-L-rhamnose + NADPH + H+ (R02777, EC 1.1.1.133). Catalysed by dTDP-4-dehydrorhamnose reductase: rfbD (DPV73_15705).

## Reaction sequence 23
(1) Octanoyl-[acp] <=> [Lipoyl-carrier protein E2]-N6-octanoyl-L-lysine. Octanoyl-[acp] + Lipoyl-carrier protein E2 <=> [Lipoyl-carrier protein E2]-N6-octanoyl-L-lysine + Acyl-carrier protein (R12427, EC 2.3.1.181). Catalysed by lipoyl(octanoyl) transferase: lipB (DPV73_15430).

This pathway is Metabolic pathways - Leptospira mayottensis.
KEGG pathway lmay01100
Class: Pathway map
